Glycerophospholipid metabolism in Methylomonas koyamae
Subsystem of mko_3212model (xinlia/BuildGEM), a genome-scale metabolic model of Methylomonas koyamae. It holds 5 reactions.
The model file names no subsystems; reactions are grouped by the subsystem or pathway that their identifiers have in BiGG, VMH, KEGG or MetaCyc, so a group may be only a fragment of its pathway.

1. Glycerophosphodiester phosphodiesterase (Glycerophosphoethanolamine) (GPDDA2), EC 3.1.4.2, 3.1.4.46
   Sn-Glycero-3-phosphoethanolamine + H2O → Ethanolamine + Glycerol 3-phosphate + H+  (cytosol)
   Rhea 29319, 29320; KEGG R01470; MetaNetX MNXR100411

2. RE0066 (RE0066C), EC 2.1.1.103, 2.1.1.16, 2.1.1.71
   Phosphatidyl-N-methylethanolamine + S-Adenosyl-L-methionine → Phosphatidyl-N-dimethylethanolamine + S-Adenosyl-L-homocysteine + 2 H+  (cytosol)
   KEGG R03424; MetaNetX MNXR103445

3. RE3511 (RE3511C), EC 2.1.1.16, 2.1.1.71
   Phosphatidyl-N-dimethylethanolamine + S-Adenosyl-L-methionine → Phosphatidylcholine + S-Adenosyl-L-homocysteine  (cytosol)
   KEGG R01320; MetaNetX MNXR103938

4. Glycerol 3 phosphate dehydrogenase  NAD (G3PD1ir), EC 1.1.1.8, 1.1.1.94
   Dihydroxyacetone phosphate + H+ + NADH → Glycerol 3-phosphate + NAD+  (cytosol)
   Rhea 11092, 11093; KEGG R00842; MetaNetX MNXR99876

5. Glycerophosphodiester phosphodiesterase (Glycerophosphocholine) (GPDDA1), EC 3.1.4.2, 3.1.4.46
   Sn-Glycero-3-phosphocholine + H2O → Choline C5H14NO + Glycerol 3-phosphate + H+  (cytosol)
   Rhea 16061, 16062; KEGG R01030; MetaNetX MNXR100410